One subsystem of Path2Models BMID000000142731, a genome-scale metabolic model of Helicobacter pylori (strain India7): 2 reactions and 2 genes.
The model assigns no subsystems; reactions are grouped by the KEGG pathway of their KEGG reaction, so a group may be only a fragment of its pathway. Arrows are two-way because the pipeline did not curate directions.

1. ATP:D-glucose 6-phosphotransferase, EC 2.7.1.1, 2.7.1.2
   H(+) + beta-D-glucose 6-phosphate(2-) + ADP <=> ATP + D-glucopyranose  (intracellular)
   Genes: HPIN_05440

2. alpha-D-Glucose 1-phosphate 1,6-phosphomutase, EC 5.4.2.2, 5.4.2.5
   beta-D-glucose 6-phosphate(2-) <=> alpha-D-glucose 1-phosphate(2-)  (intracellular)
   Genes: HPIN_06730

Subsystem: Streptomycin biosynthesis